Cell Envelope Biosynthesis in an organism or community that the file does not name
Subsystem of KG1 (YunliEricHsieh/IMIC), a genome-scale metabolic model of an organism or community that the file does not name. It holds 7 reactions and 4 genes.
The model file names no subsystems; reactions are grouped by the subsystem or pathway that their identifiers have in BiGG, VMH, KEGG or MetaCyc, so a group may be only a fragment of its pathway.

- ATP + ACP + hexadecenoate -> PPi + AMP + 2 H+ + Hexadecenoyl-ACP in the cytosol. acyl-[acyl-carrier-protein] synthetase  (n-C16:1) (EC 6.2.1.20), encoded by gene-HLX43_13935 and gene-HLX43_08110.
- (R)-3-hydroxy-cis-vacc-11-enoyl-[acyl-carrier protein] <-> H2O + trans-3-cis-11-vacceoyl-[acyl-carrier protein] in the cytosol. 3-hydroxyacyl-[acyl-carrier-protein] dehydratase (n-C18:1) (EC 4.2.1.61), encoded by gene-HLX43_05360.
- ATP + ddca + ACP -> PPi + AMP + H+ + Dodecanoyl-ACP in the cytosol. laurate-[acyl-carrier-protein] ligase (EC 6.2.1.20), encoded by gene-HLX43_13935 and gene-HLX43_08110.
- R-3-Hydroxyoctadecanoyl-acyl-carrierprotein- <-> H2O + trans-octadec-2-enoyl-[acyl-carrier protein] in the cytosol. 3-hydroxyacyl-[acyl-carrier-protein] dehydratase (n-C18:0) (EC 4.2.1.61), encoded by gene-HLX43_05360.
- NADH + H+ + trans-octadec-2-enoyl-[acyl-carrier protein] <-> NAD + Octadecanoyl-ACP in the cytosol. enoyl-[acyl-carrier-protein] reductase (NADH) (n-C18:0) (EC 1.3.1.9), encoded by gene-HLX43_09645.
- ATP + ACP + tetradecenoate -> PPi + AMP + 2 H+ + Tetradecenoyl-ACP in the cytosol. acyl-[acyl-carrier-protein] synthetase  (n-C14:1) (EC 6.2.1.20), encoded by gene-HLX43_13935 and gene-HLX43_08110.
- (R)-3-hydroxy-cis-myristol-7-eoyl-[acyl-carrier protein] <-> H2O + trans-3-cis-7-myristoleoyl-[acyl-carrier protein] in the cytosol. 3-hydroxyacyl-[acyl-carrier-protein] dehydratase (n-C14:1) (EC 4.2.1.61), encoded by gene-HLX43_05360.

Genes: gene-HLX43_13935, gene-HLX43_08110, gene-HLX43_05360, gene-HLX43_09645